Transport, periplasmatic in Escherichia coli O157 H7 str G5101 (part 6 of 6)
Subsystem of AGORA2 Escherichia coli O157 H7 str G5101, a genome-scale metabolic model of Escherichia coli O157 H7 str G5101, version 2.01. It holds 1133 reactions.

956. SCH 57871 Glucuronide diffusion extracellular to periplasm (SCH_57871_GLCtex)
   SCH 57871 Glucuronide [extracellular space] <-> SCH 57871 Glucuronide [periplasm]

957. Glucuronate transport in via proton symport SCH 57871 Glucuronide, periplasmatic (SCH_57871_GLCt2pp)
   proton [periplasm] + SCH 57871 Glucuronide [periplasm] -> proton [cytosol] + SCH 57871 Glucuronide [cytosol]

958. beta-glucuronidase reaction product export SCH 57871, periplasmatic (SCH_57871tepp)
   SCH 57871 [cytosol] -> SCH 57871 [periplasm]

959. SCH 57871 diffusion extracellular to periplasm (SCH_57871tex)
   SCH 57871 [extracellular space] <-> SCH 57871 [periplasm]

960. selenite diffusion extracellular to periplasm (SELNItex)
   selenite [extracellular space] <-> selenite [periplasm]

961. selenate diffusion extracellular to periplasm (SELtex)
   selenate [extracellular space] <-> selenate [periplasm]

962. D-serine diffusion extracellular to periplasm (SER_Dtex)
   D-serine [extracellular space] <-> D-serine [periplasm]

963. d_Serine transport via proton symport, periplasmatic (DSERt2rpp)
   proton [periplasm] + D-serine [periplasm] <-> proton [cytosol] + D-serine [cytosol]

964. L-serine diffusion extracellular to periplasm (SER_Ltex)
   L-serine [extracellular space] <-> L-serine [periplasm]

965. Major Facilitator (Mfs) Tcdb:2.A.18.8.1, periplasmatic (r2471pp)
   proton [periplasm] + L-serine [periplasm] -> proton [cytosol] + L-serine [cytosol]

966. Major Facilitator (Mfs) Tcdb:2.A.1.44.1, periplasmatic (r2526pp)
   L-serine [periplasm] <-> L-serine [cytosol]

967. Nw 1689 Acyl Glucuronide diffusion extracellular to periplasm (SFND_1689_GLCtex)
   Nw 1689 Acyl Glucuronide [extracellular space] <-> Nw 1689 Acyl Glucuronide [periplasm]

968. Glucuronate transport in via proton symport Nw 1689 Acyl Glucuronide, periplasmatic (SFND_1689_GLCt2pp)
   proton [periplasm] + Nw 1689 Acyl Glucuronide [periplasm] -> proton [cytosol] + Nw 1689 Acyl Glucuronide [cytosol]

969. beta-glucuronidase reaction product export Nw 1689 (N-Dealkylated Safinamide), periplasmatic (SFND_1689tepp)
   Nw 1689 (N-Dealkylated Safinamide) [cytosol] -> Nw 1689 (N-Dealkylated Safinamide) [periplasm]

970. Nw 1689 (N-Dealkylated Safinamide) diffusion extracellular to periplasm (SFND_1689tex)
   Nw 1689 (N-Dealkylated Safinamide) [extracellular space] <-> Nw 1689 (N-Dealkylated Safinamide) [periplasm]

971. Sulfathiazole Glucuronide diffusion extracellular to periplasm (SFTZ_GLCtex)
   Sulfathiazole Glucuronide [extracellular space] <-> Sulfathiazole Glucuronide [periplasm]

972. Glucuronate transport in via proton symport Sulfathiazole Glucuronide, periplasmatic (SFTZ_GLCt2pp)
   proton [periplasm] + Sulfathiazole Glucuronide [periplasm] -> proton [cytosol] + Sulfathiazole Glucuronide [cytosol]

973. beta-glucuronidase reaction product export Sulfathiazole, periplasmatic (SFTZtepp)
   Sulfathiazole [cytosol] -> Sulfathiazole [periplasm]

974. Sulfathiazole diffusion extracellular to periplasm (SFTZtex)
   Sulfathiazole [extracellular space] <-> Sulfathiazole [periplasm]

975. Siroheme diffusion extracellular to periplasm (SHEMEtex)
   Siroheme [extracellular space] <-> Siroheme [periplasm]

976. Siroheme transport via ABC system, periplasmatic (SHEMEabcpp)
   ATP [cytosol] + Water [cytosol] + Siroheme [periplasm] -> ADP [cytosol] + proton [cytosol] + hydrogenphosphate [cytosol] + Siroheme [cytosol]

977. simvastatin-acyl-glucuronide diffusion extracellular to periplasm (SIMVGLUCtex)
   simvastatin-acyl-glucuronide [extracellular space] <-> simvastatin-acyl-glucuronide [periplasm]

978. Glucuronate transport in via proton symport simvastatin-acyl-glucuronide, periplasmatic (SIMVGLUCt2pp)
   proton [periplasm] + simvastatin-acyl-glucuronide [periplasm] -> proton [cytosol] + simvastatin-acyl-glucuronide [cytosol]

979. 2-Sulfamoylacetylphenol Glucuronide diffusion extracellular to periplasm (SMAP_GLCtex)
   2-Sulfamoylacetylphenol Glucuronide [extracellular space] <-> 2-Sulfamoylacetylphenol Glucuronide [periplasm]

980. Glucuronate transport in via proton symport 2-Sulfamoylacetylphenol Glucuronide, periplasmatic (SMAP_GLCt2pp)
   proton [periplasm] + 2-Sulfamoylacetylphenol Glucuronide [periplasm] -> proton [cytosol] + 2-Sulfamoylacetylphenol Glucuronide [cytosol]

981. beta-glucuronidase reaction product export 2-Sulfamoylacetylphenol, periplasmatic (SMAPtepp)
   2-Sulfamoylacetylphenol [cytosol] -> 2-Sulfamoylacetylphenol [periplasm]

982. 2-Sulfamoylacetylphenol diffusion extracellular to periplasm (SMAPtex)
   2-Sulfamoylacetylphenol [extracellular space] <-> 2-Sulfamoylacetylphenol [periplasm]

983. beta-glucuronidase reaction product export simvastatin dihydroxy acid form, periplasmatic (SMVACIDtepp)
   simvastatin dihydroxy acid form [cytosol] -> simvastatin dihydroxy acid form [periplasm]

984. simvastatin dihydroxy acid form diffusion extracellular to periplasm (SMVACIDtex)
   simvastatin dihydroxy acid form [extracellular space] <-> simvastatin dihydroxy acid form [periplasm]

985. SN38 glucuronide diffusion extracellular to periplasm (SN38Gtex)
   SN38 glucuronide [extracellular space] <-> SN38 glucuronide [periplasm]

986. Glucuronate transport in via proton symport SN38 glucuronide, periplasmatic (SN38Gt2pp)
   proton [periplasm] + SN38 glucuronide [periplasm] -> proton [cytosol] + SN38 glucuronide [cytosol]

987. beta-glucuronidase reaction product export SN-38 (active metabolite of irinotecan), periplasmatic (SN38tepp)
   SN-38 [cytosol] -> SN-38 [periplasm]

988. SN-38 diffusion extracellular to periplasm (SN38tex)
   SN-38 [extracellular space] <-> SN-38 [periplasm]

989. sulfate diffusion extracellular to periplasm (SO4tex)
   sulfate [extracellular space] <-> sulfate [periplasm]

990. sulfate transport in via proton symport, periplasmatic (SO4t2pp)
   proton [periplasm] + sulfate [periplasm] <-> proton [cytosol] + sulfate [cytosol]

991. sulfate transport via ABC system, periplasmatic (SULabcpp), EC 3.6.3.25
   ATP [cytosol] + Water [cytosol] + sulfate [periplasm] -> ADP [cytosol] + proton [cytosol] + hydrogenphosphate [cytosol] + sulfate [cytosol]

992. Spermidine diffusion extracellular to periplasm (SPMDtex)
   Spermidine [extracellular space] <-> Spermidine [periplasm]

993. spermidine transport via ABC system, periplasmatic (SPMDabcpp), EC 3.6.3.31
   ATP [cytosol] + Water [cytosol] + Spermidine [periplasm] -> ADP [cytosol] + proton [cytosol] + hydrogenphosphate [cytosol] + Spermidine [cytosol]

994. Sulfinpyrazone Glucuronide diffusion extracellular to periplasm (SPZ_GLCtex)
   Sulfinpyrazone Glucuronide [extracellular space] <-> Sulfinpyrazone Glucuronide [periplasm]

995. Glucuronate transport in via proton symport Sulfinpyrazone Glucuronide, periplasmatic (SPZ_GLCt2pp)
   proton [periplasm] + Sulfinpyrazone Glucuronide [periplasm] -> proton [cytosol] + Sulfinpyrazone Glucuronide [cytosol]

996. Sulfinpyrazone Sulfone Glucuronide diffusion extracellular to periplasm (SPZ_SFN_GLCtex)
   Sulfinpyrazone Sulfone Glucuronide [extracellular space] <-> Sulfinpyrazone Sulfone Glucuronide [periplasm]

997. Glucuronate transport in via proton symport Sulfinpyrazone Sulfone Glucuronide, periplasmatic (SPZ_SFN_GLCt2pp)
   proton [periplasm] + Sulfinpyrazone Sulfone Glucuronide [periplasm] -> proton [cytosol] + Sulfinpyrazone Sulfone Glucuronide [cytosol]

998. beta-glucuronidase reaction product export Sulfinpyrazone Sulfone, periplasmatic (SPZ_SFNtepp)
   Sulfinpyrazone Sulfone [cytosol] -> Sulfinpyrazone Sulfone [periplasm]

999. Sulfinpyrazone Sulfone diffusion extracellular to periplasm (SPZ_SFNtex)
   Sulfinpyrazone Sulfone [extracellular space] <-> Sulfinpyrazone Sulfone [periplasm]

1000. beta-glucuronidase reaction product export Sulfinpyrazone, periplasmatic (SPZtepp)
   Sulfinpyrazone [cytosol] -> Sulfinpyrazone [periplasm]

1001. Sulfinpyrazone diffusion extracellular to periplasm (SPZtex)
   Sulfinpyrazone [extracellular space] <-> Sulfinpyrazone [periplasm]

1002. Sitagliptin M3 (Ether Glucuronide Conjugate Of A Hydroxylated Derivative) diffusion extracellular to periplasm (STG_M3tex)
   Sitagliptin M3 (Ether Glucuronide Conjugate Of A Hydroxylated Derivative) [extracellular space] <-> Sitagliptin M3 (Ether Glucuronide Conjugate Of A Hydroxylated Derivative) [periplasm]

1003. Glucuronate transport in via proton symport Sitagliptin M3 (Ether Glucuronide Conjugate Of A Hydroxylated Derivative), periplasm... <Preview truncated at 128 characters> (STG_M3t2pp)
   proton [periplasm] + Sitagliptin M3 (Ether Glucuronide Conjugate Of A Hydroxylated Derivative) [periplasm] -> proton [cytosol] + Sitagliptin M3 (Ether Glucuronide Conjugate Of A Hydroxylated Derivative) [cytosol]

1004. Sitagliptin M4 (N-Carbomyl Glucuronide Conjugate) diffusion extracellular to periplasm (STG_M4tex)
   Sitagliptin M4 (N-Carbomyl Glucuronide Conjugate) [extracellular space] <-> Sitagliptin M4 (N-Carbomyl Glucuronide Conjugate) [periplasm]

1005. Glucuronate transport in via proton symport Sitagliptin M4 (N-Carbomyl Glucuronide Conjugate), periplasmatic (STG_M4t2pp)
   proton [periplasm] + Sitagliptin M4 (N-Carbomyl Glucuronide Conjugate) [periplasm] -> proton [cytosol] + Sitagliptin M4 (N-Carbomyl Glucuronide Conjugate) [cytosol]

1006. beta-glucuronidase reaction product export Sitagliptin, periplasmatic (STGtepp)
   Sitagliptin [cytosol] -> Sitagliptin [periplasm]

1007. Sitagliptin diffusion extracellular to periplasm (STGtex)
   Sitagliptin [extracellular space] <-> Sitagliptin [periplasm]

1008. Sucrose diffusion extracellular to periplasm (SUCRtex)
   Sucrose [extracellular space] <-> Sucrose [periplasm]

1009. sucrose transport via PEP:Pyr PTS, periplasmatic (SUCptspp)
   Phosphoenolpyruvate [cytosol] + Sucrose [periplasm] -> Pyruvate [cytosol] + Sucrose 6-phosphate [cytosol]

1010. sulfoacetate diffusion extracellular to periplasm (SULFACtex)
   sulfoacetate [extracellular space] <-> sulfoacetate [periplasm]

1011. sulfoacetate transport via ABC system, periplasmatic (SULFACabcpp)
   ATP [cytosol] + Water [cytosol] + sulfoacetate [periplasm] -> ADP [cytosol] + proton [cytosol] + hydrogenphosphate [cytosol] + sulfoacetate [cytosol]

1012. S-4-Hydroxywarfarin Glucuronate diffusion extracellular to periplasm (S_4OH_WARF_GLCtex)
   S-4-Hydroxywarfarin Glucuronate [extracellular space] <-> S-4-Hydroxywarfarin Glucuronate [periplasm]

1013. Glucuronate transport in via proton symport S-4-Hydroxywarfarin Glucuronate, periplasmatic (S_4OH_WARF_GLCt2pp)
   S-4-Hydroxywarfarin Glucuronate [periplasm] + proton [periplasm] -> S-4-Hydroxywarfarin Glucuronate [cytosol] + proton [cytosol]

1014. beta-glucuronidase reaction product export S-4-Hydroxywarfarin, periplasmatic (S_4OH_WARFtepp)
   S-4-Hydroxywarfarin [cytosol] -> S-4-Hydroxywarfarin [periplasm]

1015. S-4-Hydroxywarfarin diffusion extracellular to periplasm (S_4OH_WARFtex)
   S-4-Hydroxywarfarin [extracellular space] <-> S-4-Hydroxywarfarin [periplasm]

1016. S-6-Hydroxywarfarin Glucuronate diffusion extracellular to periplasm (S_6OH_WARF_GLCtex)
   S-6-Hydroxywarfarin Glucuronate [extracellular space] <-> S-6-Hydroxywarfarin Glucuronate [periplasm]

1017. Glucuronate transport in via proton symport S-6-Hydroxywarfarin Glucuronate, periplasmatic (S_6OH_WARF_GLCt2pp)
   S-6-Hydroxywarfarin Glucuronate [periplasm] + proton [periplasm] -> S-6-Hydroxywarfarin Glucuronate [cytosol] + proton [cytosol]

1018. beta-glucuronidase reaction product export S-6-Hydroxywarfarin, periplasmatic (S_6OH_WARFtepp)
   S-6-Hydroxywarfarin [cytosol] -> S-6-Hydroxywarfarin [periplasm]

1019. S-6-Hydroxywarfarin diffusion extracellular to periplasm (S_6OH_WARFtex)
   S-6-Hydroxywarfarin [extracellular space] <-> S-6-Hydroxywarfarin [periplasm]

1020. D-Tagaturonate diffusion extracellular to periplasm (TAGURtex)
   D-Tagaturonate [extracellular space] <-> D-Tagaturonate [periplasm]

1021. D-Tagaturonate transport via ABC system, periplasmatic (TAGURabcpp)
   ATP [cytosol] + Water [cytosol] + D-Tagaturonate [periplasm] -> ADP [cytosol] + proton [cytosol] + hydrogenphosphate [cytosol] + D-Tagaturonate [cytosol]

1022. N-(2-Methyl-3-Chlorophenyl)-Anthranilic Acid diffusion extracellular to periplasm (TATtex)
   N-(2-Methyl-3-Chlorophenyl)-Anthranilic Acid [extracellular space] <-> N-(2-Methyl-3-Chlorophenyl)-Anthranilic Acid [periplasm]

1023. Glucuronate transport in via proton symport N-(2-Methyl-3-Chlorophenyl)-Anthranilic Acid, periplasmatic (TATt2pp)
   proton [periplasm] + N-(2-Methyl-3-Chlorophenyl)-Anthranilic Acid [periplasm] -> proton [cytosol] + N-(2-Methyl-3-Chlorophenyl)-Anthranilic Acid [cytosol]

1024. Taurine diffusion extracellular to periplasm (TAURtex)
   Taurine [extracellular space] <-> Taurine [periplasm]

1025. taurine transport via ABC system, periplasmatic (TAURabcpp), EC 3.6.3.36
   ATP [cytosol] + Water [cytosol] + Taurine [periplasm] -> ADP [cytosol] + proton [cytosol] + hydrogenphosphate [cytosol] + Taurine [cytosol]

1026. Troglitazone Glucuronide diffusion extracellular to periplasm (TGZ_GLCtex)
   Troglitazone Glucuronide [extracellular space] <-> Troglitazone Glucuronide [periplasm]

1027. Glucuronate transport in via proton symport Troglitazone Glucuronide, periplasmatic (TGZ_GLCt2pp)
   proton [periplasm] + Troglitazone Glucuronide [periplasm] -> proton [cytosol] + Troglitazone Glucuronide [cytosol]

1028. beta-glucuronidase reaction product export Troglitazone, periplasmatic (TGZtepp)
   Troglitazone [cytosol] -> Troglitazone [periplasm]

1029. Troglitazone diffusion extracellular to periplasm (TGZtex)
   Troglitazone [extracellular space] <-> Troglitazone [periplasm]

1030. Tetrahydrofolate secretion, periplasmatic (THFtepp)
   5,6,7,8-Tetrahydrofolate [cytosol] -> 5,6,7,8-Tetrahydrofolate [periplasm]

1031. 5,6,7,8-Tetrahydrofolate diffusion extracellular to periplasm (THFtex)
   5,6,7,8-Tetrahydrofolate [extracellular space] <-> 5,6,7,8-Tetrahydrofolate [periplasm]

1032. Thiamin diffusion extracellular to periplasm (THMtex)
   Thiamin [extracellular space] <-> Thiamin [periplasm]

1033. thiamine transport via ABC system, periplasmatic (THMabcpp)
   ATP [cytosol] + Water [cytosol] + Thiamin [periplasm] -> ADP [cytosol] + proton [cytosol] + hydrogenphosphate [cytosol] + Thiamin [cytosol]

1034. Thiamine export via diffusion, periplasmatic (THMtepp)
   Thiamin [cytosol] -> Thiamin [periplasm]

1035. L-threonine diffusion extracellular to periplasm (THR_Ltex)
   L-threonine [extracellular space] <-> L-threonine [periplasm]

1036. L-threonine reversible transport via proton symport, periplasmatic (THRt2rpp)
   proton [periplasm] + L-threonine [periplasm] <-> proton [cytosol] + L-threonine [cytosol]

1037. beta-glucuronidase reaction product export thiomethyl-sulphoxide-conjugate-acetaminophen, periplasmatic (THSACMPtepp)
   thiomethyl-sulphoxide-conjugate-acetaminophen [cytosol] -> thiomethyl-sulphoxide-conjugate-acetaminophen [periplasm]

1038. thiomethyl-sulphoxide-conjugate-acetaminophen diffusion extracellular to periplasm (THSACMPtex)
   thiomethyl-sulphoxide-conjugate-acetaminophen [extracellular space] <-> thiomethyl-sulphoxide-conjugate-acetaminophen [periplasm]

1039. Thymidine diffusion extracellular to periplasm (THYMDtex)
   Thymidine [extracellular space] <-> Thymidine [periplasm]

1040. Thymidine Transport in via Proton Symport Reversible, periplasmatic (THMDt2rpp)
   proton [periplasm] + Thymidine [periplasm] <-> proton [cytosol] + Thymidine [cytosol]

1041. Thymidine Transport in via Sodium Symport, periplasmatic (THMDt4pp)
   Sodium [periplasm] + Thymidine [periplasm] -> Sodium [cytosol] + Thymidine [cytosol]

1042. beta-glucuronidase reaction product export Tolfenamic Acid 1A, periplasmatic (TLF_A_1Atepp)
   Tolfenamic Acid 1A [cytosol] -> Tolfenamic Acid 1A [periplasm]

1043. Tolfenamic Acid 1A diffusion extracellular to periplasm (TLF_A_1Atex)
   Tolfenamic Acid 1A [extracellular space] <-> Tolfenamic Acid 1A [periplasm]

1044. beta-glucuronidase reaction product export Tolfenamic Acid 1B, periplasmatic (TLF_A_1Btepp)
   Tolfenamic Acid 1B [cytosol] -> Tolfenamic Acid 1B [periplasm]

1045. Tolfenamic Acid 1B diffusion extracellular to periplasm (TLF_A_1Btex)
   Tolfenamic Acid 1B [extracellular space] <-> Tolfenamic Acid 1B [periplasm]

1046. beta-glucuronidase reaction product export Tolfenamic Acid 1X, periplasmatic (TLF_A_1Xtepp)
   Tolfenamic Acid 1X [cytosol] -> Tolfenamic Acid 1X [periplasm]

1047. Tolfenamic Acid 1X diffusion extracellular to periplasm (TLF_A_1Xtex)
   Tolfenamic Acid 1X [extracellular space] <-> Tolfenamic Acid 1X [periplasm]

1048. beta-glucuronidase reaction product export Tolfenamic Acid 2A, periplasmatic (TLF_A_2Atepp)
   Tolfenamic Acid 2A [cytosol] -> Tolfenamic Acid 2A [periplasm]

1049. Tolfenamic Acid 2A diffusion extracellular to periplasm (TLF_A_2Atex)
   Tolfenamic Acid 2A [extracellular space] <-> Tolfenamic Acid 2A [periplasm]

1050. beta-glucuronidase reaction product export Tolfenamic Acid 2, periplasmatic (TLF_A_2tepp)
   Tolfenamic Acid 2 [cytosol] -> Tolfenamic Acid 2 [periplasm]

1051. Tolfenamic Acid 2 diffusion extracellular to periplasm (TLF_A_2tex)
   Tolfenamic Acid 2 [extracellular space] <-> Tolfenamic Acid 2 [periplasm]

1052. beta-glucuronidase reaction product export Tolfenamic Acid 3, periplasmatic (TLF_A_3tepp)
   Tolfenamic Acid 3 [cytosol] -> Tolfenamic Acid 3 [periplasm]

1053. Tolfenamic Acid 3 diffusion extracellular to periplasm (TLF_A_3tex)
   Tolfenamic Acid 3 [extracellular space] <-> Tolfenamic Acid 3 [periplasm]

1054. beta-glucuronidase reaction product export Tolfenamic Acid 4, periplasmatic (TLF_A_4tepp)
   Tolfenamic Acid 4 [cytosol] -> Tolfenamic Acid 4 [periplasm]

1055. Tolfenamic Acid 4 diffusion extracellular to periplasm (TLF_A_4tex)
   Tolfenamic Acid 4 [extracellular space] <-> Tolfenamic Acid 4 [periplasm]

1056. N-(2-Hydroxymethyl-3-Chlorophenyl)-Anthranilic Acid  diffusion extracellular to periplasm (TLF_A_M1tex)
   N-(2-Hydroxymethyl-3-Chlorophenyl)-Anthranilic Acid [extracellular space] <-> N-(2-Hydroxymethyl-3-Chlorophenyl)-Anthranilic Acid [periplasm]

1057. Glucuronate transport in via proton symport N-(2-Hydroxymethyl-3-Chlorophenyl)-Anthranilic Acid, periplasmatic (TLF_A_M1t2pp)
   proton [periplasm] + N-(2-Hydroxymethyl-3-Chlorophenyl)-Anthranilic Acid [periplasm] -> proton [cytosol] + N-(2-Hydroxymethyl-3-Chlorophenyl)-Anthranilic Acid [cytosol]

1058. N-(2-Hydroxymethyl-3-Chloro-4-Hydroxyphenyl)-Anthranilic Acid  diffusion extracellular to periplasm (TLF_A_M2tex)
   N-(2-Hydroxymethyl-3-Chloro-4-Hydroxyphenyl)-Anthranilic Acid [extracellular space] <-> N-(2-Hydroxymethyl-3-Chloro-4-Hydroxyphenyl)-Anthranilic Acid [periplasm]

1059. Glucuronate transport in via proton symport N-(2-Hydroxymethyl-3-Chloro-4-Hydroxyphenyl)-Anthranilic Acid, periplasmatic (TLF_A_M2t2pp)
   proton [periplasm] + N-(2-Hydroxymethyl-3-Chloro-4-Hydroxyphenyl)-Anthranilic Acid [periplasm] -> proton [cytosol] + N-(2-Hydroxymethyl-3-Chloro-4-Hydroxyphenyl)-Anthranilic Acid [cytosol]

1060. N-(2-Formyl-3-Chlorophenyl) Anthranilic Acid  diffusion extracellular to periplasm (TLF_A_M3tex)
   N-(2-Formyl-3-Chlorophenyl) Anthranilic Acid [extracellular space] <-> N-(2-Formyl-3-Chlorophenyl) Anthranilic Acid [periplasm]

1061. Glucuronate transport in via proton symport N-(2-Formyl-3-Chlorophenyl) Anthranilic Acid, periplasmatic (TLF_A_M3t2pp)
   proton [periplasm] + N-(2-Formyl-3-Chlorophenyl) Anthranilic Acid [periplasm] -> proton [cytosol] + N-(2-Formyl-3-Chlorophenyl) Anthranilic Acid [cytosol]

1062. Tolfenamic Acid M4A diffusion extracellular to periplasm (TLF_A_M4Atex)
   Tolfenamic Acid M4A [extracellular space] <-> Tolfenamic Acid M4A [periplasm]

1063. Glucuronate transport in via proton symport Tolfenamic Acid M4A, periplasmatic (TLF_A_M4At2pp)
   proton [periplasm] + Tolfenamic Acid M4A [periplasm] -> proton [cytosol] + Tolfenamic Acid M4A [cytosol]

1064. N-(2-Methyl-3- Chloro-4-Hydroxyphenyl)-Anthranilic Acid  diffusion extracellular to periplasm (TLF_A_M4tex)
   N-(2-Methyl-3- Chloro-4-Hydroxyphenyl)-Anthranilic Acid [extracellular space] <-> N-(2-Methyl-3- Chloro-4-Hydroxyphenyl)-Anthranilic Acid [periplasm]

1065. Glucuronate transport in via proton symport N-(2-Methyl-3- Chloro-4-Hydroxyphenyl)-Anthranilic Acid, periplasmatic (TLF_A_M4t2pp)
   proton [periplasm] + N-(2-Methyl-3- Chloro-4-Hydroxyphenyl)-Anthranilic Acid [periplasm] -> proton [cytosol] + N-(2-Methyl-3- Chloro-4-Hydroxyphenyl)-Anthranilic Acid [cytosol]

1066. Tolfenamic Acid M5A diffusion extracellular to periplasm (TLF_A_M5Atex)
   Tolfenamic Acid M5A [extracellular space] <-> Tolfenamic Acid M5A [periplasm]

1067. Glucuronate transport in via proton symport Tolfenamic Acid M5A, periplasmatic (TLF_A_M5At2pp)
   proton [periplasm] + Tolfenamic Acid M5A [periplasm] -> proton [cytosol] + Tolfenamic Acid M5A [cytosol]

1068. Tolfenamic Acid M5B diffusion extracellular to periplasm (TLF_A_M5Btex)
   Tolfenamic Acid M5B [extracellular space] <-> Tolfenamic Acid M5B [periplasm]

1069. Glucuronate transport in via proton symport Tolfenamic Acid M5B, periplasmatic (TLF_A_M5Bt2pp)
   proton [periplasm] + Tolfenamic Acid M5B [periplasm] -> proton [cytosol] + Tolfenamic Acid M5B [cytosol]

1070. N-(2-Methyl-3-Chloro-5-Hydroxyphenyl)-Anthranilic Acid  diffusion extracellular to periplasm (TLF_A_M5tex)
   N-(2-Methyl-3-Chloro-5-Hydroxyphenyl)-Anthranilic Acid [extracellular space] <-> N-(2-Methyl-3-Chloro-5-Hydroxyphenyl)-Anthranilic Acid [periplasm]

1071. Glucuronate transport in via proton symport N-(2-Methyl-3-Chloro-5-Hydroxyphenyl)-Anthranilic Acid, periplasmatic (TLF_A_M5t2pp)
   proton [periplasm] + N-(2-Methyl-3-Chloro-5-Hydroxyphenyl)-Anthranilic Acid [periplasm] -> proton [cytosol] + N-(2-Methyl-3-Chloro-5-Hydroxyphenyl)-Anthranilic Acid [cytosol]

1072. beta-glucuronidase reaction product export N-(2-Methyl-3-Chloro-5-Hydroxyphenyl)-Anthranilic Acid, periplasmatic (TLF_A_M5tepp)
   N-(2-Methyl-3-Chloro-5-Hydroxyphenyl)-Anthranilic Acid [cytosol] -> N-(2-Methyl-3-Chloro-5-Hydroxyphenyl)-Anthranilic Acid [periplasm]

1073. N-(2-Carboxy-3-Chlorophenyl)-Anthranilic Acid  diffusion extracellular to periplasm (TLF_A_M6tex)
   N-(2-Carboxy-3-Chlorophenyl)-Anthranilic Acid [extracellular space] <-> N-(2-Carboxy-3-Chlorophenyl)-Anthranilic Acid [periplasm]

1074. Glucuronate transport in via proton symport N-(2-Carboxy-3-Chlorophenyl)-Anthranilic Acid, periplasmatic (TLF_A_M6t2pp)
   proton [periplasm] + N-(2-Carboxy-3-Chlorophenyl)-Anthranilic Acid [periplasm] -> proton [cytosol] + N-(2-Carboxy-3-Chlorophenyl)-Anthranilic Acid [cytosol]

1075. N-(2-Methyl-3-Chloro-4-Metoxyphenyl)-Anthranilic Acid  diffusion extracellular to periplasm (TLF_A_M9tex)
   N-(2-Methyl-3-Chloro-4-Metoxyphenyl)-Anthranilic Acid [extracellular space] <-> N-(2-Methyl-3-Chloro-4-Metoxyphenyl)-Anthranilic Acid [periplasm]

1076. Glucuronate transport in via proton symport N-(2-Methyl-3-Chloro-4-Metoxyphenyl)-Anthranilic Acid, periplasmatic (TLF_A_M9t2pp)
   proton [periplasm] + N-(2-Methyl-3-Chloro-4-Metoxyphenyl)-Anthranilic Acid [periplasm] -> proton [cytosol] + N-(2-Methyl-3-Chloro-4-Metoxyphenyl)-Anthranilic Acid [cytosol]

1077. beta-glucuronidase reaction product export Tolfenamic Acid, periplasmatic (TLF_Atepp)
   Tolfenamic Acid [cytosol] -> Tolfenamic Acid [periplasm]

1078. Tolfenamic Acid diffusion extracellular to periplasm (TLF_Atex)
   Tolfenamic Acid [extracellular space] <-> Tolfenamic Acid [periplasm]

1079. Telmisartan Glucuronide diffusion extracellular to periplasm (TLMS_GLCtex)
   Telmisartan Glucuronide [extracellular space] <-> Telmisartan Glucuronide [periplasm]

1080. Glucuronate transport in via proton symport Telmisartan Glucuronide, periplasmatic (TLMS_GLCt2pp)
   proton [periplasm] + Telmisartan Glucuronide [periplasm] -> proton [cytosol] + Telmisartan Glucuronide [cytosol]

1081. beta-glucuronidase reaction product export Telmisartan, periplasmatic (TLMStepp)
   Telmisartan [cytosol] -> Telmisartan [periplasm]

1082. Telmisartan diffusion extracellular to periplasm (TLMStex)
   Telmisartan [extracellular space] <-> Telmisartan [periplasm]

1083. beta-glucuronidase reaction product export thiomethyl-conjugate-acetaminophen, periplasmatic (TMACMPtepp)
   thiomethyl-conjugate-acetaminophen [cytosol] -> thiomethyl-conjugate-acetaminophen [periplasm]

1084. thiomethyl-conjugate-acetaminophen diffusion extracellular to periplasm (TMACMPtex)
   thiomethyl-conjugate-acetaminophen [extracellular space] <-> thiomethyl-conjugate-acetaminophen [periplasm]

1085. Trimethylamine N-oxide diffusion extracellular to periplasm (TMAOtex)
   Trimethylamine N-oxide [extracellular space] <-> Trimethylamine N-oxide [periplasm]

1086. trimethylamine diffusion extracellular to periplasm (TMAtex)
   trimethylamine [extracellular space] <-> trimethylamine [periplasm]

1087. Tolcapone N-Acetyl Amino Glucuronide diffusion extracellular to periplasm (TOLCP_AC_GLCtex)
   Tolcapone N-Acetyl Amino Glucuronide [extracellular space] <-> Tolcapone N-Acetyl Amino Glucuronide [periplasm]

1088. Glucuronate transport in via proton symport Tolcapone N-Acetyl Amino Glucuronide, periplasmatic (TOLCP_AC_GLCt2pp)
   proton [periplasm] + Tolcapone N-Acetyl Amino Glucuronide [periplasm] -> proton [cytosol] + Tolcapone N-Acetyl Amino Glucuronide [cytosol]

1089. beta-glucuronidase reaction product export Tolcapone N-Acetyl Amino Metabolite, periplasmatic (TOLCP_ACtepp)
   Tolcapone N-Acetyl Amino Metabolite [cytosol] -> Tolcapone N-Acetyl Amino Metabolite [periplasm]

1090. Tolcapone N-Acetyl Amino Metabolite diffusion extracellular to periplasm (TOLCP_ACtex)
   Tolcapone N-Acetyl Amino Metabolite [extracellular space] <-> Tolcapone N-Acetyl Amino Metabolite [periplasm]

1091. Tolcapone Amine Glucuronide diffusion extracellular to periplasm (TOLCP_AM_GLCtex)
   Tolcapone Amine Glucuronide [extracellular space] <-> Tolcapone Amine Glucuronide [periplasm]

1092. Glucuronate transport in via proton symport Tolcapone Amine Glucuronide, periplasmatic (TOLCP_AM_GLCt2pp)
   proton [periplasm] + Tolcapone Amine Glucuronide [periplasm] -> proton [cytosol] + Tolcapone Amine Glucuronide [cytosol]

1093. beta-glucuronidase reaction product export Tolcapone Amine Derivative, periplasmatic (TOLCP_AMtepp)
   Tolcapone Amine Derivative [cytosol] -> Tolcapone Amine Derivative [periplasm]

1094. Tolcapone Amine Derivative diffusion extracellular to periplasm (TOLCP_AMtex)
   Tolcapone Amine Derivative [extracellular space] <-> Tolcapone Amine Derivative [periplasm]

1095. Tolcapone 3-Beta-D-Glucuronide diffusion extracellular to periplasm (TOLCP_GLCtex)
   Tolcapone 3-Beta-D-Glucuronide [extracellular space] <-> Tolcapone 3-Beta-D-Glucuronide [periplasm]

1096. Glucuronate transport in via proton symport Tolcapone 3-Beta-D-Glucuronide, periplasmatic (TOLCP_GLCt2pp)
   proton [periplasm] + Tolcapone 3-Beta-D-Glucuronide [periplasm] -> proton [cytosol] + Tolcapone 3-Beta-D-Glucuronide [cytosol]

1097. beta-glucuronidase reaction product export Tolcapone?Ñ?è, periplasmatic (TOLCPtepp)
   Tolcapone [cytosol] -> Tolcapone [periplasm]

1098. Tolcapone?Ñ?è diffusion extracellular to periplasm (TOLCPtex)
   Tolcapone [extracellular space] <-> Tolcapone [periplasm]

1099. beta-glucuronidase reaction product export Tempol Hydroxylamine, periplasmatic (TPNOHtepp)
   Tempol Hydroxylamine [cytosol] -> Tempol Hydroxylamine [periplasm]

1100. Tempol Hydroxylamine diffusion extracellular to periplasm (TPNOHtex)
   Tempol Hydroxylamine [extracellular space] <-> Tempol Hydroxylamine [periplasm]

1101. Tempol 1-O-Glucuronide And 4-O-Glucoside diffusion extracellular to periplasm (TPNO_1GLC_4Gtex)
   Tempol 1-O-Glucuronide And 4-O-Glucoside [extracellular space] <-> Tempol 1-O-Glucuronide And 4-O-Glucoside [periplasm]

1102. Glucuronate transport in via proton symport Tempol 1-O-Glucuronide And 4-O-Glucoside, periplasmatic (TPNO_1GLC_4Gt2pp)
   proton [periplasm] + Tempol 1-O-Glucuronide And 4-O-Glucoside [periplasm] -> proton [cytosol] + Tempol 1-O-Glucuronide And 4-O-Glucoside [cytosol]

1103. Tempol 4-O-Glucuronide diffusion extracellular to periplasm (TPNO_4GLCtex)
   Tempol 4-O-Glucuronide [extracellular space] <-> Tempol 4-O-Glucuronide [periplasm]

1104. Glucuronate transport in via proton symport Tempol 4-O-Glucuronide, periplasmatic (TPNO_4GLCt2pp)
   proton [periplasm] + Tempol 4-O-Glucuronide [periplasm] -> proton [cytosol] + Tempol 4-O-Glucuronide [cytosol]

1105. beta-glucuronidase reaction product export Tempol 4-O-Glucoside, periplasmatic (TPNO_4Gtepp)
   Tempol 4-O-Glucoside [cytosol] -> Tempol 4-O-Glucoside [periplasm]

1106. Tempol 4-O-Glucoside diffusion extracellular to periplasm (TPNO_4Gtex)
   Tempol 4-O-Glucoside [extracellular space] <-> Tempol 4-O-Glucoside [periplasm]

1107. Trehalose diffusion extracellular to periplasm (TREtex)
   Trehalose [extracellular space] <-> Trehalose [periplasm]

1108. trehalose transport via PEP:Pyr PTS, periplasmatic (TREptspp), EC 2.7.1.69
   Phosphoenolpyruvate [cytosol] + Trehalose [periplasm] -> Pyruvate [cytosol] + alpha,alpha-Trehalose 6-phosphate [cytosol]

1109. L-tryptophan diffusion extracellular to periplasm (TRP_Ltex)
   L-tryptophan [extracellular space] <-> L-tryptophan [periplasm]

1110. L-tryptophan reversible transport via proton symport, periplasmatic (TRPt2rpp)
   proton [periplasm] + L-tryptophan [periplasm] <-> proton [cytosol] + L-tryptophan [cytosol]

1111. thiomethyl-sulphoxide-acetaminophen-glucuronide diffusion extracellular to periplasm (TSACMGLUCtex)
   thiomethyl-sulphoxide-acetaminophen-glucuronide [extracellular space] <-> thiomethyl-sulphoxide-acetaminophen-glucuronide [periplasm]

1112. Glucuronate transport in via proton symport thiomethyl-sulphoxide-acetaminophen-glucuronide, periplasmatic (TSACMGLUCt2pp)
   proton [periplasm] + thiomethyl-sulphoxide-acetaminophen-glucuronide [periplasm] -> proton [cytosol] + thiomethyl-sulphoxide-acetaminophen-glucuronide [cytosol]

1113. thiosulfate(2-) diffusion extracellular to periplasm (TSULtex)
   thiosulfate(2-) [extracellular space] <-> thiosulfate(2-) [periplasm]

1114. thiosulfate transport via ABC system, periplasmatic (TSULabcpp), EC 3.6.3.25
   ATP [cytosol] + Water [cytosol] + thiosulfate(2-) [periplasm] -> ADP [cytosol] + proton [cytosol] + hydrogenphosphate [cytosol] + thiosulfate(2-) [cytosol]

1115. tetradecanoate (n-C14:0) diffusion extracellular to periplasm (TTDCAtex)
   tetradecanoate (n-C14:0) [extracellular space] <-> tetradecanoate (n-C14:0) [periplasm]

1116. Tetradecanoate transport via proton symport, periplasmatic (TTDCAt2pp)
   proton [periplasm] + tetradecanoate (n-C14:0) [periplasm] -> proton [cytosol] + tetradecanoate (n-C14:0) [cytosol]

1117. L-tyrosine diffusion extracellular to periplasm (TYR_Ltex)
   L-tyrosine [extracellular space] <-> L-tyrosine [periplasm]

1118. L-tyrosine reversible transport via proton symport, periplasmatic (TYRt2rpp)
   proton [periplasm] + L-tyrosine [periplasm] <-> proton [cytosol] + L-tyrosine [cytosol]

1119. uracil diffusion extracellular to periplasm (URAtex)
   uracil [extracellular space] <-> uracil [periplasm]

1120. uracil transport in via proton symport, periplasmatic (URAt2pp)
   proton [periplasm] + uracil [periplasm] -> proton [cytosol] + uracil [cytosol]

1121. Uridine diffusion extracellular to periplasm (URItex)
   Uridine [extracellular space] <-> Uridine [periplasm]

1122. Uridine Transport in via Proton Symport Reversible, periplasmatic (URIt2rpp)
   proton [periplasm] + Uridine [periplasm] <-> proton [cytosol] + Uridine [cytosol]

1123. Uridine Transport in via Sodium Symport, periplasmatic (URIt4pp)
   Sodium [periplasm] + Uridine [periplasm] -> Sodium [cytosol] + Uridine [cytosol]

1124. L-valine diffusion extracellular to periplasm (VAL_Ltex)
   L-valine [extracellular space] <-> L-valine [periplasm]

1125. L-valine transport via ABC system, periplasmatic (VALabcpp)
   ATP [cytosol] + Water [cytosol] + L-valine [periplasm] -> ADP [cytosol] + proton [cytosol] + hydrogenphosphate [cytosol] + L-valine [cytosol]

1126. L-valine reversible transport via proton symport, periplasmatic (VALt2rpp)
   proton [periplasm] + L-valine [periplasm] <-> proton [cytosol] + L-valine [cytosol]

1127. Xanthine diffusion extracellular to periplasm (XANtex)
   Xanthine [extracellular space] <-> Xanthine [periplasm]

1128. xanthine transport in via proton symport, periplasmatic (XANt2pp)
   proton [periplasm] + Xanthine [periplasm] -> proton [cytosol] + Xanthine [cytosol]

1129. aldehydo-D-xylose diffusion extracellular to periplasm (XYL_Dtex)
   aldehydo-D-xylose [extracellular space] <-> aldehydo-D-xylose [periplasm]

1130. D-xylose transport via ABC system, periplasmatic (XYLabcpp)
   ATP [cytosol] + Water [cytosol] + aldehydo-D-xylose [periplasm] -> ADP [cytosol] + proton [cytosol] + hydrogenphosphate [cytosol] + aldehydo-D-xylose [cytosol]

1131. D-Xylose Reversible Transport, periplasmatic (XYLtpp)
   aldehydo-D-xylose [periplasm] <-> aldehydo-D-xylose [cytosol]

1132. Zinc diffusion extracellular to periplasm (ZN2tex)
   Zinc [extracellular space] <-> Zinc [periplasm]

1133. zinc transport via ABC system, periplasmatic (ZNabcpp), EC 3.6.3.5
   ATP [cytosol] + Water [cytosol] + Zinc [periplasm] -> ADP [cytosol] + proton [cytosol] + hydrogenphosphate [cytosol] + Zinc [cytosol]